SRR9275357.asm1 (Gibbons-Lab/2021_microbiome_course_data): Methionine Metabolism
Organism: an organism or community that the file does not name
28 reactions and 18 genes.
The model file names no subsystems; reactions are grouped by the subsystem or pathway that their identifiers have in BiGG, VMH, KEGG or MetaCyc, so a group may be only a fragment of its pathway.

- 1,2-Dihydroxy-5-(methylthio)pent-1-en-3-one + O2 => 4-Methylthio-2-oxobutanoate + Formate + H+ in the cytosol. Acireductone dioxygenase (EC 1.13.11.54), no gene assigned.
- 4-Methylthio-2-oxobutanoate + L-Glutamate <=> 2-Oxoglutarate + H+ + L-Methionine in the cytosol. Methionine transaminase (EC 2.6.1.5, 2.6.1.57), encoded by k141_14_4.
- ATP + H2O + L-Methionine => S-Adenosyl-L-methionine + Phosphate + Diphosphate in the cytosol. Methionine adenosyltransferase (EC 2.5.1.6), encoded by k141_36_72.
- S-Adenosyl-L-methionine + Cytosine <=> 5-Methylcytosine + S-Adenosyl-L-homocysteine + H+ in the cytosol. Cytosine 5 methyltransferase (EC 2.1.1.37), no gene assigned.
- S-Adenosyl-L-homocysteine + H2O => Adenine + S-Ribosyl-L-homocysteine in the cytosol. S-adenosylhomocysteine nucleosidase (EC 3.2.2.9), encoded by k141_56_10 or k141_70_63.
- S-Ribosyl-L-homocysteine => 4,5-dihydroxy-2,3-pentanedione + L-Homocysteine in the cytosol. S-ribosylhomocysteine cleavage enzyme (EC 4.4.1.21), encoded by k141_56_6.
- S-Adenosyl-L-homocysteine + H2O <=> Adenosine + L-Homocysteine in the cytosol. Adenosylhomocysteinase (EC 3.3.1.1), encoded by k141_16_32.
- L-Homocysteine + L-Serine => L-Cystathionine + H2O in the cytosol. Cystathionine beta synthase (EC 4.2.1.22), encoded by k141_56_2.
- L-Cystathionine + H2O => 2-Oxobutanoate + L-Cysteine + Ammonium in the cytosol. Cystathionine g lyase (EC 4.4.1.1), encoded by k141_18_51 or k141_56_3.
- O Acetyl L homoserine + L-Cysteine <=> Acetate + L-Cystathionine + H+ in the cytosol. Metb1 (rev) (EC 2.5.1.48), encoded by k141_18_51.
- Acetate + H+ + L-Homocysteine + Sulfite + Oxidized thioredoxin => O Acetyl L homoserine + Reduced thioredoxin + Thiosulfate in the cytosol. HCYSS2, encoded by k141_1_56.
- O Acetyl L homoserine + Methanethiol => Acetate + H+ + L-Methionine in the cytosol. O acetylhomoserine  thiol  lyase (EC 2.5.1.49), encoded by k141_1_56.
- H2O + L-Methionine => 2-Oxobutanoate + Methanethiol + Ammonium in the cytosol. Methionine g lyase (EC 4.4.1.11), encoded by k141_18_51 or k141_56_3 or k141_7_19.
- L-Homocysteine + 5 Methyltetrahydropteroyltri L glutamate C25H36N8O12 <=> Tetrahydropteroyltri L glutamate C24H34N8O12 + L-Methionine in the cytosol. MS_1, encoded by k141_71_52.
- O Acetyl L homoserine + Hydrogen sulfide => Acetate + H+ + L-Homocysteine in the cytosol. O acetylhomoserine  thiol  lyase (EC 2.5.1.49), encoded by k141_18_51 or k141_1_56 or k141_56_3.
- S-Adenosyl-L-methionine + L-Homocysteine => S-Adenosyl-L-homocysteine + H+ + L-Methionine in the cytosol. Homocysteine S-methyltransferase (EC 2.1.1.10), encoded by k141_4_14.
- L-Homocysteine + S-Methyl-L-methionine => H+ + 2 L-Methionine in the cytosol. Homocysteine Methyltransferase (EC 2.1.1.10), no gene assigned.
- 5-Methyltetrahydrofolate + L-Homocysteine => H+ + L-Methionine + 5,6,7,8-Tetrahydrofolate in the cytosol. Methionine synthase (EC 2.1.1.13), encoded by k141_15_6.
- L-Homocysteine + 5 Methyltetrahydropteroyltri L glutamate C25H36N8O12 => Tetrahydropteroyltri L glutamate C24H34N8O12 + L-Methionine in the cytosol. 5 methyltetrahydropteroyltriglutamate homocysteine S methyltransferase (EC 2.1.1.14), encoded by k141_15_6.
- Hydrogen sulfide + O-Succinyl-L-homoserine <=> L-Homocysteine + Succinate + H+ in the cytosol. O succinylhomoserine lyase  H2S (EC 2.5.1.-, 2.5.1.48), encoded by k141_18_51 or k141_56_3.
- Hydrogen sulfide + O-Succinyl-L-homoserine <=> H+ + L-Homocysteine + Succinate in the cytosol. O-succinylhomoserine lyase (H2S) (EC 2.5.1.-, 2.5.1.48), encoded by k141_18_51 or k141_1_56.
- L-Methionine Sulfoxide + Reduced thioredoxin => H2O + L-Methionine + Oxidized thioredoxin in the cytosol. L-methionine-S-oxide reductase (EC 1.8.4.13, 1.8.4.14), encoded by k141_53_55.
- L-methionine-R-sulfoxide + Reduced thioredoxin => H2O + L-Methionine + Oxidized thioredoxin in the cytosol. L-methionine-R-sulfoxide reductase (EC 1.8.4.14), encoded by k141_53_55.
- L-Cystathionine + H2O => L-Homocysteine + Ammonium + Pyruvate in the cytosol. Cystathionine b-lyase (EC 4.4.1.8), encoded by k141_18_51 or k141_51_4 or k141_8_33.
- L-Cysteine + O-Succinyl-L-homoserine => L-Cystathionine + H+ + Succinate in the cytosol. O-succinylhomoserine lyase (L-cysteine) (EC 2.5.1.48), encoded by k141_18_51 or k141_1_56 or k141_56_3.
- Acetyl-CoA + L-Homoserine => O Acetyl L homoserine + CoA in the cytosol. Homoserine O trans acetylase (EC 2.3.1.31), encoded by k141_1_56 or k141_31_22.
- L-Homoserine + Succinyl-CoA => CoA + O-Succinyl-L-homoserine in the cytosol. Homoserine O-succinyltransferase (EC 2.3.1.46), encoded by k141_31_22.
- H2O + O-Succinyl-L-homoserine => 2-Oxobutanoate + H+ + Ammonium + Succinate in the cytosol. O succinylhomoserine lyase  elimination   reversible (EC 2.5.1.48, 4.2.99.9), encoded by k141_18_51 or k141_56_3.